One subsystem of Geobacter_mE_1_ex (diana-sz/community_ecms), a genome-scale metabolic model of an organism or community that the file does not name: 563 reactions (part 2 of 3).

- 3-Methyl-2-oxobutanoate + H2O + 5,10-Methylenetetrahydrofolate → 2-Dehydropantoate + 5,6,7,8-Tetrahydrofolate in the cytosol. 3-methyl-2-oxobutanoate hydroxymethyltransferase (EC 2.1.2.11), no gene assigned.
- 2-Dehydropantoate + H+ + Nicotinamide adenine dinucleotide phosphate - reduced → Nicotinamide adenine dinucleotide phosphate + (R)-Pantoate in the cytosol. 2-dehydropantoate 2-reductase (EC 1.1.1.169), no gene assigned.
- ala-B + ATP C10H12N5O13P3 + (R)-Pantoate → AMP + H+ + (R)-Pantothenate + Diphosphate in the cytosol. Pantothenate synthase (EC 6.3.2.1), no gene assigned.
- ATP C10H12N5O13P3 + (R)-Pantothenate → D-4'-Phosphopantothenate + ADP C10H12N5O10P2 + H+ in the cytosol. Pantothenate kinase (EC 2.7.1.33), no gene assigned.
- D-4'-Phosphopantothenate + CTP C9H12N3O14P3 + cys-L → N-((R)-4-Phosphopantothenoyl)-L-cysteine + CDP C9H12N3O11P2 + H+ + Phosphate in the cytosol. Phosphopantothenate-cysteine ligase (EC 6.3.2.5), no gene assigned.
- N-((R)-4-Phosphopantothenoyl)-L-cysteine + H+ → CO2 + Pantetheine 4'-phosphate in the cytosol. Phosphopantothenoylcysteine decarboxylase (EC 4.1.1.36), no gene assigned.
- ATP C10H12N5O13P3 + H+ + Pantetheine 4'-phosphate ⇌ Dephospho-CoA + Diphosphate in the cytosol. PTPAT, no gene assigned.
- ATP C10H12N5O13P3 + Dephospho-CoA → ADP C10H12N5O10P2 + Coenzyme A + H+ in the cytosol. Dephospho-CoA kinase (EC 2.7.1.24), no gene assigned.
- ATP C10H12N5O13P3 + CMP ⇌ ADP C10H12N5O10P2 + CDP C9H12N3O11P2 in the cytosol. Cytidylate kinase (CMP) (EC 2.7.4.14, 2.7.4.25), no gene assigned.
- ATP C10H12N5O13P3 + CDP C9H12N3O11P2 ⇌ ADP C10H12N5O10P2 + CTP C9H12N3O14P3 in the cytosol. Nucleoside-diphosphate kinase (ATP:CDP) (EC 2.7.4.6), no gene assigned.
- CTP C9H12N3O14P3 + 3-Deoxy-D-manno-2-octulosonate → CMP-3-deoxy-D-manno-octulosonate + Diphosphate in the cytosol. DMOCT, no gene assigned.
- 4-Amino-5-hydroxymethyl-2-methylpyrimidine + CTP C9H12N3O14P3 → 4-Amino-2-methyl-5-phosphomethylpyrimidine + CDP C9H12N3O11P2 + H+ in the cytosol. Hydroxymethylpyrimidine kinase (CTP), no gene assigned.
- CDP C9H12N3O11P2 + Reduced thioredoxin → DCDP C9H12N3O10P2 + H2O + Oxidized thioredoxin in the cytosol. Ribonucleoside-diphosphate reductase (CDP) (EC 1.17.4.1), no gene assigned.
- ATP C10H12N5O13P3 + DCMP ⇌ ADP C10H12N5O10P2 + DCDP C9H12N3O10P2 in the cytosol. Cytidylate kinase (dCMP) (EC 2.7.4.13, 2.7.4.14, 2.7.4.25), no gene assigned.
- ATP C10H12N5O13P3 + DCDP C9H12N3O10P2 ⇌ ADP C10H12N5O10P2 + DCTP C9H12N3O13P3 in the cytosol. Nucleoside-diphosphate kinase (ATP:dCDP) (EC 2.7.4.6), no gene assigned.
- 2 H+ + Adenosine 3',5'-bisphosphate + Sulfite + Oxidized thioredoxin ⇌ 3'-Phosphoadenylyl sulfate + Reduced thioredoxin in the cytosol. Phosphoadenylyl-sulfate reductase (glutaredoxin) (EC 1.8.4.8), no gene assigned.
- ADP C10H12N5O10P2 + Reduced thioredoxin → DADP C10H12N5O9P2 + H2O + Oxidized thioredoxin in the cytosol. Ribonucleoside-diphosphate reductase (ADP) (EC 1.17.4.1), no gene assigned.
- ATP C10H12N5O13P3 + DAMP ⇌ ADP C10H12N5O10P2 + DADP C10H12N5O9P2 in the cytosol. Deoxyadenylate kinase (EC 2.7.4.11, 2.7.4.13, 2.7.4.3), no gene assigned.
- ATP C10H12N5O13P3 + DADP C10H12N5O9P2 ⇌ ADP C10H12N5O10P2 + DATP C10H12N5O12P3 in the cytosol. Nucleoside-diphosphate kinase (ATP:dADP) (EC 2.7.4.6), no gene assigned.
- H+ + Nicotinamide adenine dinucleotide phosphate - reduced + Oxidized thioredoxin → Nicotinamide adenine dinucleotide phosphate + Reduced thioredoxin in the cytosol. Thioredoxin reductase (NADPH) (EC 1.6.4.5, 1.8.1.9), no gene assigned.
- GDP C10H12N5O11P2 + Reduced thioredoxin → DGDP C10H12N5O10P2 + H2O + Oxidized thioredoxin in the cytosol. Ribonucleoside-diphosphate reductase (GDP) (EC 1.17.4.1), no gene assigned.
- ATP C10H12N5O13P3 + DGMP ⇌ ADP C10H12N5O10P2 + DGDP C10H12N5O10P2 in the cytosol. Deoxyguanylate kinase (dGMP:ATP) (EC 2.7.4.12, 2.7.4.13, 2.7.4.8), no gene assigned.
- ATP C10H12N5O13P3 + DGDP C10H12N5O10P2 ⇌ ADP C10H12N5O10P2 + DGTP C10H12N5O13P3 in the cytosol. Nucleoside-diphosphate kinase (ATP:dGDP) (EC 2.7.4.6), no gene assigned.
- DGTP C10H12N5O13P3 + H2O → Deoxyguanosine + Inorganic triphosphate in the cytosol. DGTPH, no gene assigned.
- AMP + Inorganic triphosphate ⇌ ADP C10H12N5O10P2 + Diphosphate in the cytosol. Adenylate kinase (Inorganic triphosphate) (EC 2.7.4.3), no gene assigned.
- Reduced thioredoxin + UDP C9H11N2O12P2 → DUDP C9H11N2O11P2 + H2O + Oxidized thioredoxin in the cytosol. Ribonucleoside-diphosphate reductase (UDP) (EC 1.17.4.1), no gene assigned.
- ATP C10H12N5O13P3 + DUDP C9H11N2O11P2 ⇌ ADP C10H12N5O10P2 + DUTP C9H11N2O14P3 in the cytosol. Nucleoside-diphosphate kinase (ATP:dUDP) (EC 2.7.4.6), no gene assigned.
- DUTP C9H11N2O14P3 + H2O → DUMP + H+ + Diphosphate in the cytosol. DUTP diphosphatase (EC 3.6.1.-, 3.6.1.23, 3.6.1.9), no gene assigned.
- DUMP + 5,10-Methylenetetrahydrofolate → 7,8-Dihydrofolate + DTMP in the cytosol. Thymidylate synthase (EC 2.1.1.45), no gene assigned.
- ATP C10H12N5O13P3 + DTMP ⇌ ADP C10H12N5O10P2 + DTDP C10H13N2O11P2 in the cytosol. DTMP kinase (EC 2.7.4.12, 2.7.4.13, 2.7.4.9), no gene assigned.
- ATP C10H12N5O13P3 + DTDP C10H13N2O11P2 ⇌ ADP C10H12N5O10P2 + DTTP C10H13N2O14P3 in the cytosol. Nucleoside-diphosphate kinase (ATP:dTDP) (EC 2.7.4.6), no gene assigned.
- DTTP C10H13N2O14P3 + D-Glucose 1-phosphate + H+ → DTDPglucose + Diphosphate in the cytosol. Glucose 1 phosphate thymidylyltransferase, no gene assigned.
- DTDPglucose → dtdpddg + H2O in the cytosol. DTDPglucose 4,6-dehydratase (EC 4.2.1.46), no gene assigned.
- ATP C10H12N5O13P3 + DUMP → ADP C10H12N5O10P2 + DUDP C9H11N2O11P2 in the cytosol. URIDK2, no gene assigned.
- 2-C-methyl-D-erythritol 4-phosphate + CTP C9H12N3O14P3 + H+ → 4-(cytidine 5'-diphospho)-2-C-methyl-D-erythritol + Diphosphate in the cytosol. 2-C-methyl-D-erythritol 4-phosphate cytidylyltransferase (EC 2.7.7.60), no gene assigned.
- 4-(cytidine 5'-diphospho)-2-C-methyl-D-erythritol + ATP C10H12N5O13P3 → 2-phospho-4-(cytidine 5'-diphospho)-2-C-methyl-D-erythritol + ADP C10H12N5O10P2 + H+ in the cytosol. 4-(cytidine 5'-diphospho)-2-C-methyl-D-erythritol kinase (EC 2.7.1.148), no gene assigned.
- 2-phospho-4-(cytidine 5'-diphospho)-2-C-methyl-D-erythritol → 2-C-methyl-D-erythritol 2,4-cyclodiphosphate + CMP in the cytosol. 2-C-methyl-D-erythritol 2,4-cyclodiphosphate synthase (EC 4.6.1.12), no gene assigned.
- 2-C-methyl-D-erythritol 2,4-cyclodiphosphate + Nicotinamide adenine dinucleotide - reduced → 1-hydroxy-2-methyl-2-(E)-butenyl 4-diphosphate + H2O + Nicotinamide adenine dinucleotide in the cytosol. 2C-methyl-D-erythritol 2,4 cyclodiphosphate dehydratase, no gene assigned.
- 1-hydroxy-2-methyl-2-(E)-butenyl 4-diphosphate + H+ + Nicotinamide adenine dinucleotide - reduced → Dimethylallyl diphosphate + H2O + Nicotinamide adenine dinucleotide in the cytosol. 1-hydroxy-2-methyl-2-(E)-butenyl 4-diphosphate reductase (dmpp) (EC 1.17.1.2), no gene assigned.
- Dimethylallyl diphosphate + Isopentenyl diphosphate → Geranyl diphosphate + Diphosphate in the cytosol. Dimethylallyltranstransferase (EC 2.5.1.1), no gene assigned.
- Geranyl diphosphate + Isopentenyl diphosphate → Farnesyl diphosphate + Diphosphate in the cytosol. Geranyltranstransferase (EC 2.5.1.10), no gene assigned.
- Farnesyl diphosphate + Isopentenyl diphosphate → Geranylgeranyl diphosphate C20H33O7P2 + Diphosphate in the cytosol. Farnesyltranstransferase (EC 2.5.1.29), no gene assigned.
- Geranylgeranyl diphosphate C20H33O7P2 + Isopentenyl diphosphate → All trans Pentaprenyl diphosphate C25H41O7P2 + Diphosphate in the cytosol. Geranylgeranyltranstransferase (EC 2.5.1.81), no gene assigned.
- Isopentenyl diphosphate + All trans Pentaprenyl diphosphate C25H41O7P2 → All trans Hexaprenyl diphosphate C30H49O7P2 + Diphosphate in the cytosol. Trans pentaprenyltranstransferase (EC 2.5.1.-), no gene assigned.
- All trans Hexaprenyl diphosphate C30H49O7P2 + Isopentenyl diphosphate → All-trans-Heptaprenyl diphosphate + Diphosphate in the cytosol. Trans-hexaprenyltranstransferase (EC 2.5.1.-), no gene assigned.
- All-trans-Heptaprenyl diphosphate + Isopentenyl diphosphate → All-trans-Octaprenyl diphosphate + Diphosphate in the cytosol. HEPTT, no gene assigned.
- 4-Hydroxybenzoate + All-trans-Octaprenyl diphosphate → 3-Octaprenyl-4-hydroxybenzoate + Diphosphate in the cytosol. Hydroxybenzoate octaprenyltransferase (EC 2.5.1.39), no gene assigned.
- 3-Octaprenyl-4-hydroxybenzoate + H+ → 2-Octaprenylphenol + CO2 in the cytosol. Octaprenyl-hydroxybenzoate decarboxylase (EC 4.1.1.98), no gene assigned.
- Isopentenyl diphosphate + All-trans-Octaprenyl diphosphate → nondp + Diphosphate in the cytosol. OCTT, no gene assigned.
- Farnesyl diphosphate + 5 Isopentenyl diphosphate → All-trans-Octaprenyl diphosphate + 5 Diphosphate in the cytosol. Octaprenyl pyrophosphate synthase (EC 2.5.1.90), no gene assigned.
- 1-hydroxy-2-methyl-2-(E)-butenyl 4-diphosphate + H+ + Nicotinamide adenine dinucleotide - reduced → H2O + Isopentenyl diphosphate + Nicotinamide adenine dinucleotide in the cytosol. 1-hydroxy-2-methyl-2-(E)-butenyl 4-diphosphate reductase (ipdp) (EC 1.17.1.2), no gene assigned.
- All trans Decaprenyl diphosphate + Isopentenyl diphosphate → Diphosphate + Undecaprenyl diphosphate in the cytosol. Undecaprenyl-diphosphate synthase, no gene assigned.
- H2O + Undecaprenyl diphosphate → H+ + Phosphate + Undecaprenyl phosphate in the cytosol. Undecaprenyl-diphosphatase, no gene assigned.
- Undecaprenyl phosphate + UDP-N-acetylmuramoyl-L-alanyl-D-glutamyl-meso-2,6-diaminopimeloyl-D-alanyl-D-alanine → Undecaprenyl-diphospho-N-acetylmuramoyl-L-alanyl-D-glutamyl-meso-2,6-diaminopimeloyl-D-alanyl-D-alanine + UMP in the cytosol. Phospho-N-acetylmuramoyl-pentapeptide-transferase (meso-2,6-diaminopimelate) (EC 2.7.8.13), no gene assigned.
- UDP-N-acetyl-D-glucosamine + Undecaprenyl-diphospho-N-acetylmuramoyl-L-alanyl-D-glutamyl-meso-2,6-diaminopimeloyl-D-alanyl-D-alanine → H+ + Undecaprenyl-diphospho-N-acetylmuramoyl-(N-acetylglucosamine)-L-ala-D-glu-meso-2,6-diaminopimeloyl-D-ala-D-ala + UDP C9H11N2O12P2 in the cytosol. UDP-N-acetylglucosamine-N-acetylmuramyl-(pentapeptide)pyrophosphoryl-undecaprenol N-acetylglucosamine transferase (EC 2.4.1.227), no gene assigned.
- ATP C10H12N5O13P3 + Ammonia + Undecaprenyl-diphospho-N-acetylmuramoyl-(N-acetylglucosamine)-L-ala-D-glu-meso-2,6-diaminopimeloyl-D-ala-D-ala → ADP C10H12N5O10P2 + Phosphate + Undecaprenyl-diphospho-N-acetylmuramoyl-(N-acetylglucosamine)-L-alanyl-D-glutaminyl-meso-2,6-diaminopimeloyl-D-alanyl-D-alanine in the cytosol. GLNSP3 (EC 6.3.1.2), no gene assigned.
- 5 Glycine + Undecaprenyl-diphospho-N-acetylmuramoyl-(N-acetylglucosamine)-L-alanyl-D-glutaminyl-meso-2,6-diaminopimeloyl-D-alanyl-D-alanine → 5 H2O + uaagtmdga in the cytosol. UAGT3, no gene assigned.
- uaagtmdga → 2 H+ + pptg1 + Undecaprenyl diphosphate in the cytosol. PPTGS2, no gene assigned.
- ATP C10H12N5O13P3 + UDP C9H11N2O12P2 ⇌ ADP C10H12N5O10P2 + UTP C9H11N2O15P3 in the cytosol. Nucleoside-diphosphate kinase (ATP:UDP) (EC 2.7.4.6), no gene assigned.
- ATP C10H12N5O13P3 + Ammonia + UTP C9H11N2O15P3 → ADP C10H12N5O10P2 + CTP C9H12N3O14P3 + H+ + Phosphate in the cytosol. CTP synthase  NH3 (EC 6.3.4.2), no gene assigned.
- N-Acetylneuraminate + CTP C9H12N3O14P3 → CMP-N-acetylneuraminate + Diphosphate in the cytosol. NACCYT, no gene assigned.
- 12dag3p + CTP C9H12N3O14P3 + H+ → cdpdag + Diphosphate in the cytosol. PHCYT, no gene assigned.
- cdpdag + Glycerol 3-phosphate → CMP + H+ + pglyp in the cytosol. CDGPT, no gene assigned.
- H2O + pglyp → pgly + Phosphate in the cytosol. PGPPH, no gene assigned.
- cdpdag + pgly → cdlp + CMP + H+ in the cytosol. CLPNS, no gene assigned.
- cdpdag + ser-L → CMP + H+ + ps in the cytosol. CDPDSP, no gene assigned.
- ATP C10H12N5O13P3 + gln-L + H2O + UTP C9H11N2O15P3 → ADP C10H12N5O10P2 + CTP C9H12N3O14P3 + glu-L + 2 H+ + Phosphate in the cytosol. CTP synthase (glutamine) (EC 6.3.4.2), no gene assigned.
- Alpha-D-Galactose 1-phosphate + H+ + UTP C9H11N2O15P3 ⇌ Diphosphate + UDPgalactose in the cytosol. Galactose 1 phosphate uridylyltransferase (EC 2.7.7.10, 2.7.7.64), no gene assigned.
- UDPglucose ⇌ UDPgalactose in the cytosol. UDPglucose 4-epimerase (EC 5.1.3.2), no gene assigned.
- D-Glucose 1-phosphate + H+ + UTP C9H11N2O15P3 ⇌ Diphosphate + UDPglucose in the cytosol. GALU, no gene assigned.
- H2O + 2 Nicotinamide adenine dinucleotide + UDPglucose ⇌ 3 H+ + 2 Nicotinamide adenine dinucleotide - reduced + UDP-D-glucuronate in the cytosol. UDPglucose 6-dehydrogenase (EC 1.1.1.22), no gene assigned.
- 4-Amino-5-hydroxymethyl-2-methylpyrimidine + UTP C9H11N2O15P3 → 4-Amino-2-methyl-5-phosphomethylpyrimidine + H+ + UDP C9H11N2O12P2 in the cytosol. Hydroxymethylpyrimidine kinase (UTP), no gene assigned.
- H2O + UDP-N-acetyl-D-glucosamine ⇌ N-Acetyl-D-mannosamine + H+ + UDP C9H11N2O12P2 in the cytosol. UDP-N-acetyl-D-glucosamine 2-epimerase (Hydrolysis) (EC 3.2.1.183, 5.1.3.14, 5.1.3.7), no gene assigned.
- N-Acetyl-D-mannosamine + H2O + Phosphoenolpyruvate → N-Acetylneuraminate + Phosphate in the cytosol. N-Acetylneuraminate pyruvate-lyase (EC 2.5.1.56), no gene assigned.
- N-Acetyl-D-glucosamine 1-phosphate + H+ + UTP C9H11N2O15P3 → Diphosphate + UDP-N-acetyl-D-glucosamine in the cytosol. UDP-N-acetylglucosamine diphosphorylase (EC 2.7.7.23), no gene assigned.
- UDP-N-acetyl-D-glucosamine ⇌ UDP-N-acetyl-D-mannosamine in the cytosol. UDP-N-acetylglucosamine 2-epimerase (EC 5.1.3.14), no gene assigned.
- Phosphoenolpyruvate + UDP-N-acetyl-D-glucosamine → Phosphate + UDP-N-acetyl-3-O-(1-carboxyvinyl)-D-glucosamine in the cytosol. UDP-N-acetylglucosamine 1-carboxyvinyltransferase (EC 2.5.1.7), no gene assigned.
- H+ + Nicotinamide adenine dinucleotide phosphate - reduced + UDP-N-acetyl-3-O-(1-carboxyvinyl)-D-glucosamine → Nicotinamide adenine dinucleotide phosphate + UDP-N-acetylmuramate in the cytosol. UDP-N-acetylenolpyruvoylglucosamine reductase (EC 1.3.1.98), no gene assigned.
- ala-L + ATP C10H12N5O13P3 + UDP-N-acetylmuramate → ADP C10H12N5O10P2 + H+ + Phosphate + UDP-N-acetylmuramoyl-L-alanine in the cytosol. UDP-N-acetylmuramoyl-L-alanine synthetase (EC 6.3.2.8), no gene assigned.
- ATP C10H12N5O13P3 + glu-D + UDP-N-acetylmuramoyl-L-alanine → ADP C10H12N5O10P2 + H+ + Phosphate + UDP-N-acetylmuramoyl-L-alanyl-D-glutamate in the cytosol. UDP-N-acetylmuramoyl-L-alanyl-D-glutamate synthetase (EC 6.3.2.9), no gene assigned.
- Meso-2,6-Diaminoheptanedioate + ATP C10H12N5O13P3 + UDP-N-acetylmuramoyl-L-alanyl-D-glutamate → ADP C10H12N5O10P2 + H+ + Phosphate + UDP-N-acetylmuramoyl-L-alanyl-D-gamma-glutamyl-meso-2,6-diaminopimelate in the cytosol. UDP-N-acetylmuramoyl-L-alanyl-D-glutamyl-meso-2,6-diaminopimelate synthetase (EC 6.3.2.13), no gene assigned.
- D-Alanyl-D-alanine + ATP C10H12N5O13P3 + UDP-N-acetylmuramoyl-L-alanyl-D-gamma-glutamyl-meso-2,6-diaminopimelate → ADP C10H12N5O10P2 + H+ + Phosphate + UDP-N-acetylmuramoyl-L-alanyl-D-glutamyl-meso-2,6-diaminopimeloyl-D-alanyl-D-alanine in the cytosol. UDP-N-acetylmuramoyl-L-alanyl-D-glutamyl-meso-2,6-diaminopimeloyl-D-alanyl-D-alanine synthetase (EC 6.3.2.10), no gene assigned.
- ATP C10H12N5O13P3 + UMP → ADP C10H12N5O10P2 + UDP C9H11N2O12P2 in the cytosol. URIDK1, no gene assigned.
- S Aminomethyldihydrolipoylprotein CH6NS2X + 5,6,7,8-Tetrahydrofolate → Dihydrolipolprotein H2S2X + 5,10-Methylenetetrahydrofolate + Ammonium in the cytosol. Glycine cleavage complex (EC 2.1.2.10), no gene assigned.
- Dihydrolipolprotein H2S2X + Nicotinamide adenine dinucleotide → H+ + Lipoylprotein S2X + Nicotinamide adenine dinucleotide - reduced in the cytosol. Glycine-cleavage complex (EC 1.8.1.4), no gene assigned.
- Glycine + H+ + Lipoylprotein S2X → S Aminomethyldihydrolipoylprotein CH6NS2X + CO2 in the cytosol. Glycine-cleavage complex (EC 1.4.4.2), no gene assigned.
- ser-L + 5,6,7,8-Tetrahydrofolate ⇌ Glycine + H2O + 5,10-Methylenetetrahydrofolate in the cytosol. GHMT, no gene assigned.
- Glycine [extracellular space] + H+ [extracellular space] ⇌ Glycine [cytosol] + H+ [cytosol]. GLYt6, no gene assigned.
- ATP C10H12N5O13P3 + Glycine + 5-Phospho-beta-D-ribosylamine → ADP C10H12N5O10P2 + N1-(5-Phospho-D-ribosyl)glycinamide + H+ + Phosphate in the cytosol. PRAGS, no gene assigned.
- thr-L ⇌ Acetaldehyde + Glycine in the cytosol. Threonine aldolase (EC 4.1.2.48, 4.1.2.5), no gene assigned.
- Acetaldehyde + H2O + Nicotinamide adenine dinucleotide → Acetate + 2 H+ + Nicotinamide adenine dinucleotide - reduced in the cytosol. Aldehyde dehydrogenase (acetaldehyde, NAD) (EC 1.2.1.3, 1.2.1.5), no gene assigned.
- 5,10-Methylenetetrahydrofolate + Nicotinamide adenine dinucleotide phosphate ⇌ 5,10-Methenyltetrahydrofolate + Nicotinamide adenine dinucleotide phosphate - reduced in the cytosol. Methylenetetrahydrofolate dehydrogenase (NADP) (EC 1.5.1.5), no gene assigned.
- 5 Formyltetrahydrofolate + H+ ⇌ H2O + 5,10-Methenyltetrahydrofolate in the cytosol. FOMETR, no gene assigned.
- H2O + 5,10-Methenyltetrahydrofolate ⇌ 10-Formyltetrahydrofolate + H+ in the cytosol. Methenyltetrahydrofolate cyclohydrolase (EC 1.5.1.15, 3.5.4.9), no gene assigned.
- Flavin adenine dinucleotide reduced + H+ + 5,10-Methylenetetrahydrofolate → 5-Methyltetrahydrofolate + Flavin adenine dinucleotide oxidized in the cytosol. 5,10-methylenetetrahydrofolate reductase (FADH2) (EC 1.7.99.5), no gene assigned.
- 5-Methyltetrahydrofolate + hcys-L → H+ + met-L + 5,6,7,8-Tetrahydrofolate in the cytosol. Methionine synthase (EC 2.1.1.13), no gene assigned.
- ATP C10H12N5O13P3 + H2O + met-L → S-Adenosyl-L-methionine + Phosphate + Diphosphate in the cytosol. Methionine adenosyltransferase (EC 2.5.1.6), no gene assigned.
- 8-Amino-7-oxononanoate + S-Adenosyl-L-methionine ⇌ S-Adenosyl-4-methylthio-2-oxobutanoate + 7,8-Diaminononanoate in the cytosol. AMAOT, no gene assigned.
- ATP C10H12N5O13P3 + CO2 + 7,8-Diaminononanoate → ADP C10H12N5O10P2 + Dethiobiotin + 3 H+ + Phosphate in the cytosol. Dethiobiotin synthase (EC 6.3.3.3), no gene assigned.
- Dethiobiotin + 2 Sulfur → Biotin + Hydrogen sulfide in the cytosol. BTS, no gene assigned.
- O-Acetyl-L-serine + Hydrogen sulfide → Acetate + cys-L + H+ in the cytosol. Cysteine synthase (EC 2.5.1.47, 2.5.1.65), no gene assigned.
- 3 H2O + Hydrogen sulfide + 3 Nicotinamide adenine dinucleotide phosphate ⇌ 5 H+ + 3 Nicotinamide adenine dinucleotide phosphate - reduced + Sulfite in the cytosol. Sulfite reductase (NADPH2) (EC 1.8.1.2), no gene assigned.
- 2 H+ + 5,10-Methylenetetrahydrofolate + Nicotinamide adenine dinucleotide phosphate - reduced → 5-Methyltetrahydrofolate + Nicotinamide adenine dinucleotide phosphate in the cytosol. MTHFR1, no gene assigned.
- 3-Methyl-2-oxobutanoate + Coenzyme A + Nicotinamide adenine dinucleotide → CO2 + Isobutyryl-CoA + Nicotinamide adenine dinucleotide - reduced in the cytosol. 2-oxoisovalerate dehydrogenase (acylating; 3-methyl-2-oxobutanoate) (EC 1.2.1.25), no gene assigned.
- H2O + pser-L → Phosphate + ser-L in the cytosol. Phosphoserine phosphatase (L-serine) (EC 3.1.3.3), no gene assigned.
- Acetyl-CoA + ser-L ⇌ O-Acetyl-L-serine + Coenzyme A in the cytosol. Serine O-acetyltransferase (EC 2.3.1.30), no gene assigned.
- ser-L → Ammonium + Pyruvate in the cytosol. L-serine deaminase (EC 4.3.1.15, 4.3.1.17, 4.3.1.19), no gene assigned.
- Glyceraldehyde 3-phosphate + H+ + Pyruvate → CO2 + 1-deoxy-D-xylulose 5-phosphate in the cytosol. 1-deoxy-D-xylulose 5-phosphate synthase (EC 2.2.1.7), no gene assigned.
- 1-deoxy-D-xylulose 5-phosphate + H+ + Nicotinamide adenine dinucleotide phosphate - reduced ⇌ 2-C-methyl-D-erythritol 4-phosphate + Nicotinamide adenine dinucleotide phosphate in the cytosol. DXPRI, no gene assigned.
- lac-L + Nicotinamide adenine dinucleotide ⇌ H+ + Nicotinamide adenine dinucleotide - reduced + Pyruvate in the cytosol. L-lactate dehydrogenase (EC 1.1.1.27), no gene assigned.
- ATP C10H12N5O13P3 + Bicarbonate + Pyruvate → ADP C10H12N5O10P2 + H+ + Oxaloacetate + Phosphate in the cytosol. Pyruvate carboxylase (EC 6.4.1.1), no gene assigned.
- ATP C10H12N5O13P3 + Oxaloacetate → ADP C10H12N5O10P2 + CO2 + Phosphoenolpyruvate in the cytosol. Phosphoenolpyruvate carboxykinase (EC 4.1.1.49), no gene assigned.
- D-Erythrose 4-phosphate + H2O + Phosphoenolpyruvate → 2-Dehydro-3-deoxy-D-arabino-heptonate 7-phosphate + Phosphate in the cytosol. DAHPS, no gene assigned.
- 2-Dehydro-3-deoxy-D-arabino-heptonate 7-phosphate → 3-Dehydroquinate + Phosphate in the cytosol. 3-dehydroquinate synthase (EC 4.2.3.4), no gene assigned.
- 3-Dehydroquinate ⇌ 3-Dehydroshikimate + H2O in the cytosol. DHQD1, no gene assigned.
- 3-Dehydroshikimate + H+ + Nicotinamide adenine dinucleotide phosphate - reduced ⇌ Nicotinamide adenine dinucleotide phosphate + Shikimate in the cytosol. SHK3D, no gene assigned.
- ATP C10H12N5O13P3 + Shikimate → ADP C10H12N5O10P2 + H+ + Shikimate 5-phosphate in the cytosol. Shikimate kinase (EC 2.7.1.71), no gene assigned.
- Phosphoenolpyruvate + Shikimate 5-phosphate ⇌ 5-O-(1-Carboxyvinyl)-3-phosphoshikimate + Phosphate in the cytosol. 3-phosphoshikimate 1-carboxyvinyltransferase (EC 2.5.1.19), no gene assigned.
- 5-O-(1-Carboxyvinyl)-3-phosphoshikimate → Chorismate + Phosphate in the cytosol. Chorismate synthase (EC 4.2.3.5), no gene assigned.
- Chorismate + gln-L → 4-amino-4-deoxychorismate + glu-L in the cytosol. 4-amino-4-deoxychorismate synthase (EC 2.6.1.85), no gene assigned.
- 4-amino-4-deoxychorismate → 4-Aminobenzoate + H+ + Pyruvate in the cytosol. 4-aminobenzoate synthase (EC 4.1.3.38), no gene assigned.
- 2 Amino 4 hydroxy 6 hydroxymethyl 7 8 dihydropteridine + 4-Aminobenzoate → Dihydropteroate + H2O in the cytosol. DHPS1, no gene assigned.
- Coenzyme A + Nicotinamide adenine dinucleotide + Pyruvate → Acetyl-CoA + CO2 + Nicotinamide adenine dinucleotide - reduced in the cytosol. Pyruvate dehydrogenase (EC 1.2.1, 1.2.1.51, 1.2.4.1), no gene assigned.
- Acetyl-CoA + D-Glucosamine 1-phosphate → N-Acetyl-D-glucosamine 1-phosphate + Coenzyme A + H+ in the cytosol. Glucosamine-1-phosphate N-acetyltransferase (EC 2.3.1.157, 2.3.1.4), no gene assigned.
- Acetyl-CoA + hom-L ⇌ O Acetyl L homoserine + Coenzyme A in the cytosol. HSAT, no gene assigned.
- Coenzyme A + Pyruvate ⇌ Acetyl-CoA + Formate in the cytosol. Pyruvate formate lyase (EC 2.3.1.54), no gene assigned.
- Formate + Nicotinamide adenine dinucleotide → CO2 + Nicotinamide adenine dinucleotide - reduced in the cytosol. Formate dehydrogenase (EC 1.2.1.2), no gene assigned.
- Formate [extracellular space] + H+ [extracellular space] ⇌ Formate [cytosol] + H+ [cytosol]. Formate transport in via proton symport, no gene assigned.
- Formate [cytosol] + Oxalate [extracellular space] ⇌ Formate [extracellular space] + Oxalate [cytosol]. OXFOt4, no gene assigned.
- ATP C10H12N5O13P3 + Phosphate + Pyruvate → AMP + H+ + Phosphoenolpyruvate + Diphosphate in the cytosol. Pyruvate,phosphate dikinase. (EC 2.7.9.1), no gene assigned.
- D-Glycerate 2-phosphate ⇌ H2O + Phosphoenolpyruvate in the cytosol. Enolase (EC 4.2.1.11), no gene assigned.
- D-Arabinose 5-phosphate + H2O + Phosphoenolpyruvate → 3-Deoxy-D-manno-octulosonate 8-phosphate + Phosphate in the cytosol. 3-deoxy -D-manno-octulosonic -acid 8-phosphate synthase (EC 2.5.1.55), no gene assigned.
- ADP C10H12N5O10P2 + H+ + Phosphoenolpyruvate → ATP C10H12N5O13P3 + Pyruvate in the cytosol. Pyruvate kinase (EC 2.7.1.40), no gene assigned.
- ATP C10H12N5O13P3 + H2O + Pyruvate → AMP + 2 H+ + Phosphoenolpyruvate + Phosphate in the cytosol. Phosphoenolpyruvate synthase (EC 2.7.9.2), no gene assigned.
- Chorismate + gln-L → Anthranilate + glu-L + H+ + Pyruvate in the cytosol. ANS1, no gene assigned.
- Anthranilate + 5-Phospho-alpha-D-ribose 1-diphosphate → Diphosphate + N-(5-Phospho-D-ribosyl)anthranilate in the cytosol. Anthranilate phosphoribosyltransferase (EC 2.4.2.18), no gene assigned.
- N-(5-Phospho-D-ribosyl)anthranilate ⇌ 1-(2-Carboxyphenylamino)-1-deoxy-D-ribulose 5-phosphate in the cytosol. Phosphoribosylanthranilate isomerase (EC 5.3.1.24), no gene assigned.
- 1-(2-Carboxyphenylamino)-1-deoxy-D-ribulose 5-phosphate + H+ → C'-(3-Indolyl)-glycerol 3-phosphate + CO2 + H2O in the cytosol. Indole-3-glycerol-phosphate synthase (EC 4.1.1.48), no gene assigned.
- C'-(3-Indolyl)-glycerol 3-phosphate + ser-L → Glyceraldehyde 3-phosphate + H2O + trp-L in the cytosol. Tryptophan synthase (indoleglycerol phosphate) (EC 4.2.1.20), no gene assigned.
- D-Fructose 1,6-bisphosphate ⇌ Dihydroxyacetone phosphate + Glyceraldehyde 3-phosphate in the cytosol. Fructose-bisphosphate aldolase (EC 4.1.2.13), no gene assigned.
- Dihydroxyacetone phosphate + Iminoaspartate → 2 H2O + Phosphate + Quinolinate in the cytosol. Quinolinate synthase (EC 2.5.1.72), no gene assigned.
- 2 H+ + 5-Phospho-alpha-D-ribose 1-diphosphate + Quinolinate → CO2 + Nicotinate D-ribonucleotide + Diphosphate in the cytosol. Nicotinate-nucleotide diphosphorylase (carboxylating) (EC 2.4.2.19), no gene assigned.
- ATP C10H12N5O13P3 + H+ + Nicotinate D-ribonucleotide → Deamino-NAD+ + Diphosphate in the cytosol. NNAT, no gene assigned.
- ATP C10H12N5O13P3 + Deamino-NAD+ + Ammonium → AMP + H+ + Nicotinamide adenine dinucleotide + Diphosphate in the cytosol. NAD synthase (nh3) (EC 6.3.1.5, 6.3.5.1), no gene assigned.
- 5,6-Dimethylbenzimidazole + Nicotinate D-ribonucleotide → N1-(5-Phospho-alpha-D-ribosyl)-5,6-dimethylbenzimidazole + H+ + Nicotinate in the cytosol. Nicotinate-nucleotide dimethylbenzimidazole phosphoribosyltransferase (EC 2.4.2.21), no gene assigned.
- N1-(5-Phospho-alpha-D-ribosyl)-5,6-dimethylbenzimidazole + H2O → Phosphate + N1-(alpha-D-ribosyl)-5,6-dimethylbenzimidazole in the cytosol. RBZP, no gene assigned.
- Dihydroxyacetone phosphate ⇌ Glyceraldehyde 3-phosphate in the cytosol. Triose-phosphate isomerase (EC 5.3.1.1), no gene assigned.
- Glyceraldehyde 3-phosphate + Nicotinamide adenine dinucleotide + Phosphate ⇌ 3-Phospho-D-glyceroyl phosphate + H+ + Nicotinamide adenine dinucleotide - reduced in the cytosol. Glyceraldehyde-3-phosphate dehydrogenase (EC 1.2.1.12, 1.2.1.59), no gene assigned.
- 3-Phospho-D-glyceroyl phosphate + ADP C10H12N5O10P2 ⇌ 3-Phospho-D-glycerate + ATP C10H12N5O13P3 in the cytosol. Phosphoglycerate kinase (EC 2.7.2.3), no gene assigned.
- 3-Phospho-D-glycerate + Nicotinamide adenine dinucleotide → 3-Phosphohydroxypyruvate + H+ + Nicotinamide adenine dinucleotide - reduced in the cytosol. Phosphoglycerate dehydrogenase (EC 1.1.1.95), no gene assigned.
- 3-Phospho-D-glycerate ⇌ D-Glycerate 2-phosphate in the cytosol. Phosphoglycerate mutase (EC 5.4.2.1, 5.4.2.11, 5.4.2.12), no gene assigned.
- Glyceraldehyde 3-phosphate + H2O + Nicotinamide adenine dinucleotide phosphate → 3-Phospho-D-glycerate + 2 H+ + Nicotinamide adenine dinucleotide phosphate - reduced in the cytosol. GAPDy1, no gene assigned.
- Glyceraldehyde 3-phosphate + Sedoheptulose 7-phosphate ⇌ D-Erythrose 4-phosphate + D-Fructose 6-phosphate in the cytosol. TAL, no gene assigned.
- D-Erythrose 4-phosphate + xu5p-D ⇌ D-Fructose 6-phosphate + Glyceraldehyde 3-phosphate in the cytosol. Transketolase (EC 2.2.1.1), no gene assigned.
- D-Fructose 6-phosphate + gln-L → D-Glucosamine 6-phosphate + glu-L in the cytosol. Glutamine-fructose-6-phosphate transaminase (EC 2.6.1.16), no gene assigned.
- D-Glucosamine 1-phosphate ⇌ D-Glucosamine 6-phosphate in the cytosol. Phosphoglucosamine mutase (EC 5.4.2.10), no gene assigned.
- D-Mannose 6-phosphate ⇌ D-Fructose 6-phosphate in the cytosol. Mannose-6-phosphate isomerase (EC 5.3.1.8), no gene assigned.
- ATP C10H12N5O13P3 + D-Fructose 6-phosphate → ADP C10H12N5O10P2 + D-Fructose 1,6-bisphosphate + H+ in the cytosol. Phosphofructokinase (EC 2.7.1.11), no gene assigned.
- D-Fructose 1,6-bisphosphate + H2O → D-Fructose 6-phosphate + Phosphate in the cytosol. Fructose-bisphosphatase (EC 3.1.3.11), no gene assigned.
- D-Glucose 6-phosphate ⇌ D-Fructose 6-phosphate in the cytosol. Glucose-6-phosphate isomerase (EC 5.3.1.9), no gene assigned.
- Alpha-D-Ribose 5-phosphate + xu5p-D ⇌ Glyceraldehyde 3-phosphate + Sedoheptulose 7-phosphate in the cytosol. Transketolase (EC 2.2.1.1), no gene assigned.
- Chorismate → Prephenate in the cytosol. Chorismate mutase (EC 5.4.99.5), no gene assigned.
- Nicotinamide adenine dinucleotide + Prephenate → 3-(4-Hydroxyphenyl)pyruvate + CO2 + Nicotinamide adenine dinucleotide - reduced in the cytosol. Prephenate dehydrogenase (EC 1.3.1.12), no gene assigned.
- H+ + Prephenate → CO2 + H2O + Phenylpyruvate in the cytosol. Prephenate dehydratase (EC 4.2.1.51, 4.2.1.91), no gene assigned.
- Chorismate → Isochorismate in the cytosol. ICHORSi, no gene assigned.
- H2O + Isochorismate → 2,3-Dihydro-2,3-dihydroxybenzoate + Pyruvate in the cytosol. Isochorismatase (EC 3.3.2.1), no gene assigned.
- H2O + L-Histidinol phosphate → L-Histidinol + Phosphate in the cytosol. Histidinol-phosphatase (EC 3.1.3.15), no gene assigned.
- H2O + L-Histidinol + 2 Nicotinamide adenine dinucleotide → 3 H+ + his-L + 2 Nicotinamide adenine dinucleotide - reduced in the cytosol. Histidinol dehydrogenase (EC 1.1.1.23), no gene assigned.
- ATP C10H12N5O13P3 + Co2+ + H2O + Hydrogenobyrinate a,c diamide + Nicotinamide adenine dinucleotide - reduced → ADP C10H12N5O10P2 + Cob(II)yrinate a,c diamide + H+ + Nicotinamide adenine dinucleotide + Phosphate in the cytosol. HGBAMCOC, no gene assigned.
- 2 Cob(II)yrinate a,c diamide + Nicotinamide adenine dinucleotide - reduced → 2 Cob(I)yrinate a,c diamide + H+ + Nicotinamide adenine dinucleotide in the cytosol. CO2DAMR, no gene assigned.
- ATP C10H12N5O13P3 + Cob(I)yrinate a,c diamide + H2O + 0.5 Nicotinamide adenine dinucleotide - reduced → Adenosyl cobyrinate diamide + 0.5 H+ + 0.5 Nicotinamide adenine dinucleotide + Phosphate + Diphosphate in the cytosol. CO1DAMAT, no gene assigned.
- Nicotinamide adenine dinucleotide phosphate + Dihydrosirohydrochlorin C42H40N4O16 → 2 H+ + Nicotinamide adenine dinucleotide phosphate - reduced + Sirohydrochlorin C42H38N4O16 in the cytosol. Sirohydrochlorin dehydrogenase, no gene assigned.
- Fe2+ + Sirohydrochlorin C42H38N4O16 → 2 H+ + Siroheme in the cytosol. Sirohydrochlorin ferrochelatase (EC 4.99.1.4), no gene assigned.
- 4 H+ + Uroporphyrinogen III → 4 CO2 + Coproporphyrinogen III in the cytosol. Uroporphyrinogen decarboxylase (uroporphyrinogen III) (EC 4.1.1.37), no gene assigned.
- Coproporphyrinogen III + 2 H+ + O2 → 2 CO2 + 2 H2O + Protoporphyrinogen IX in the cytosol. Coproporphyrinogen oxidase (O2 required) (EC 1.3.3.3), no gene assigned.
- 1.5 O2 + Protoporphyrinogen IX → 3 H2O + Protoporphyrin in the cytosol. Protoporphyrinogen oxidase (aerobic) (EC 1.3.3.4), no gene assigned.
- Fe2+ + Protoporphyrin → H+ + Protoheme in the cytosol. Ferrochelatase (EC 4.99.1.1), no gene assigned.
- Citrate [extracellular space] + H+ [extracellular space] ⇌ Citrate [cytosol] + H+ [cytosol]. CITt6, no gene assigned.
- Hydrogen [cytosol] ⇌ Hydrogen [extracellular space]. Hydrogen transport, no gene assigned.
- Hydrogen + Nicotinamide adenine dinucleotide → H+ + Nicotinamide adenine dinucleotide - reduced in the cytosol. Histidinol dehydrogenase, cytosol (EC 1.1.1.23), no gene assigned.

Subsystem: [array([], dtype='<U1')]